updated_calvin_cycle (AzizBenA/iABA974_SoF1_GEM): Xenobiotic tolerance
Organism: an organism or community that the file does not name
9 reactions and 6 genes.
The model file names no subsystems; reactions are grouped by the subsystem or pathway that their identifiers have in BiGG, VMH, KEGG or MetaCyc, so a group may be only a fragment of its pathway.

1. TNT nitroreductase 4 Hydroxylamino 2 6 dinitrotoluene
   H+ + 2 Nicotinamide adenine dinucleotide phosphate - reduced + 2 4 6 Trinitrotoluene → 4 Hydroxylamino 2 6 dinitrotoluene + H2O + 2 Nicotinamide adenine dinucleotide phosphate  (cytosol)
   Genes: AAFOLC_06640 or AAFOLC_11020 or AAFOLC_19150

2. 2 4 6 dinitrotoluene meisenheimer dihydrideTNT derived hydroxylamines condensation
   4 Hydroxylamino 2 6 dinitrotoluene + 2 4 6 trinitrotoluene Meisenheimer dihydride complex → N N bis 3 5 dinitrotolyl amine + H2O + Nitrite  (cytosol)
   Genes: none (spontaneous)

3. N N bis 3 5 dinitrotolyl  amine extrusion pump
   N N bis 3 5 dinitrotolyl amine [cytosol] + H+ [periplasm] → N N bis 3 5 dinitrotolyl amine [extracellular space] + H+ [cytosol]
   Genes: AAFOLC_06175 and AAFOLC_06180 and AAFOLC_18195

4. TNT nitroreductase 2 Hydroxylamino 4 6 dinitrotoluene
   H+ + 2 Nicotinamide adenine dinucleotide phosphate - reduced + 2 4 6 Trinitrotoluene → 2 Hydroxylamino 4 6 dinitrotoluene + H2O + 2 Nicotinamide adenine dinucleotide phosphate  (cytosol)
   Genes: AAFOLC_06640 or AAFOLC_19150

5. 2 4 6 dinitrotoluene meisenheimer dihydrideTNT derived hydroxylamines condensation
   2 Hydroxylamino 4 6 dinitrotoluene + 2 4 6 trinitrotoluene Meisenheimer dihydride complex → N 2 methyl 3 5 dinitrophenyl 4 methyl 3 5 dinitroaniline + H2O + Nitrite  (cytosol)
   Genes: none (spontaneous)

6. N  2 methyl 3 5 dinitrophenyl  4 methyl 3 5 dinitroaniline extrusion pump
   N 2 methyl 3 5 dinitrophenyl 4 methyl 3 5 dinitroaniline [cytosol] + H+ [periplasm] → N 2 methyl 3 5 dinitrophenyl 4 methyl 3 5 dinitroaniline [extracellular space] + H+ [cytosol]
   Genes: AAFOLC_06175 and AAFOLC_06180 and AAFOLC_18195

7. TNT nitroreductase Meisenheimer monohydride complex forming
   H+ + Nicotinamide adenine dinucleotide phosphate - reduced + 2 2 4 6 Trinitrotoluene → Nicotinamide adenine dinucleotide phosphate + 2 2 4 6 Trinitrotoluene Meisenheimer monohydride complex  (cytosol)
   Genes: AAFOLC_06640

8. TNT nitroreductase Meisenheimer dihydride complex forming
   H+ + Nicotinamide adenine dinucleotide phosphate - reduced + 2 2 4 6 Trinitrotoluene Meisenheimer monohydride complex → Nicotinamide adenine dinucleotide phosphate + 2 2 4 6 trinitrotoluene Meisenheimer dihydride complex  (cytosol)
   Genes: AAFOLC_06640

9. 2 4 6 trinitrotoluene extrusion pump
   H+ [periplasm] + 2 4 6 Trinitrotoluene [cytosol] → H+ [cytosol] + 2 4 6 Trinitrotoluene [extracellular space]
   Genes: AAFOLC_06175 and AAFOLC_06180 and AAFOLC_18195